Purine metabolism in Gardnerella vaginalis
Subsystem of 2702.165 (emmamglass/bacterialvaginosis_interactions), a genome-scale metabolic model of Gardnerella vaginalis. It holds 61 reactions and 56 genes.
The model file names no subsystems; reactions are grouped by the subsystem or pathway that their identifiers have in BiGG, VMH, KEGG or MetaCyc, so a group may be only a fragment of its pathway.
The model names genes by KEGG entries, such as gvh:HMPREF9231_1158. These are probably homologs, not this organism's own genes.

- dITP + H2O -> dIMP + PPi + 2 H+ in the cytosol. 2'-Deoxyinosine-5'-triphosphate pyrophosphohydrolase (EC 3.6.1.-, 3.6.1.19), encoded by gvh:HMPREF9231_1158 or cst:CLOST_0588.
- GTP + H2O -> GMP + PPi + 2 H+ in the cytosol. GTP diphosphohydrolase (diphosphate-forming) (EC 3.6.1.19, 3.6.1.8), encoded by gvh:HMPREF9231_1158 or cst:CLOST_0588.
- ATP + H+ + GMP <-> ADP + GDP in the cytosol. Guanylate Kinase (EC 2.7.4.8), encoded by gvg:HMPREF0421_20760.
- H2O + GMP <-> Phosphate + Guanosine in the cytosol. 5'-AMP nucleotidase (EC 3.1.3.5), encoded by bih:BIP78_1623.
- Guanosine + H2O <-> Guanine + beta-D-Ribofuranose in the cytosol. Guanosine ribohydrolase (EC 3.2.2.1), encoded by gva:HMPREF0424_1044 or gvh:HMPREF9231_1032 or gvg:HMPREF0421_21146 or gva:HMPREF0424_0577.
- PRPP + Guanine -> PPi + H+ + GMP in the cytosol. Diphosphate 5-Phospho-Alpha-D-Ribosyltransferase (EC 2.4.2.22, 2.4.2.7, 2.4.2.8), encoded by syf:Synpcc7942_2454 or gvh:HMPREF9231_0433 or gvg:HMPREF0421_20441 or gvg:HMPREF0421_20854 or psl:Psta_3613.
- Inosine + H2O <-> HYXN + beta-D-Ribofuranose in the cytosol. Inosinase (EC 3.2.2.1, 3.2.2.2), encoded by gva:HMPREF0424_1044 or gvh:HMPREF9231_1032 or gvg:HMPREF0421_21146 or gva:HMPREF0424_0577.
- PRPP + HYXN -> PPi + H+ + IMP in the cytosol. Hypoxanthine Phosphoribosyltransferase (EC 2.4.2.8), encoded by gvg:HMPREF0421_20441.
- H2O + IMP <-> Phosphate + Inosine in the cytosol. 5'-AMP nucleotidase (EC 3.1.3.5, 3.1.3.99), encoded by bih:BIP78_1623.
- H2O + NAD + IMP <-> NADH + H+ + XMP in the cytosol. IMP dehydrogenase (EC 1.1.1.205), encoded by gvh:HMPREF9231_0768 or gvg:HMPREF0421_20943.
- ATP + NH3 + XMP -> PPi + AMP + 3 H+ + GMP in the cytosol. Gmp Synthetase (EC 6.3.4.1, 6.3.5.2), encoded by gvh:HMPREF9231_0973.
- H2O + ATP + L-Glutamine + XMP -> PPi + AMP + L-Glutamate + 3 H+ + GMP in the cytosol. GMP synthase (EC 6.3.5.2), encoded by gvh:HMPREF9231_0973.
- H2O + XMP -> Phosphate + Xanthosine in the cytosol. Xanthosine 5'-Phosphate Phosphohydrolase (EC 3.1.3.5), encoded by bih:BIP78_1623.
- Xanthosine + H2O <-> D-Ribose + XAN in the cytosol. RXN0-363 (EC 3.2.2.1, 3.2.2.8), encoded by gva:HMPREF0424_1044 or gvh:HMPREF9231_1032 or gvg:HMPREF0421_21146 or gva:HMPREF0424_0577.
- PRPP + XAN -> PPi + H+ + XMP in the cytosol. Xmp:Pyrophosphate Phosphoribosyltransferase (EC 2.4.2.22, 2.4.2.8), encoded by gvh:HMPREF9231_0433 or gvg:HMPREF0421_20441.
- GTP + L-Aspartate + IMP -> Phosphate + GDP + 2 H+ + Adenylosuccinate in the cytosol. ADENYLOSUCCINATE-SYNTHASE-RXN (EC 6.3.4.4), encoded by gvh:HMPREF9231_1337.
- Adenylosuccinate <-> AMP + Fumarate in the cytosol. 6-N-(1,2-dicarboxyethyl)AMP AMP-lyase (EC 4.3.2.2), encoded by gvh:HMPREF9231_0908.
- SAICAR <-> AICAR + Fumarate in the cytosol. 6-N-(1,2-Dicarboxyethyl)Amp Amp-Lyase (EC 4.3.2.2), encoded by gvh:HMPREF9231_0908.
- 10-Formyltetrahydrofolate + AICAR <-> FAICAR + Tetrahydrofolate in the cytosol. 10-Formyltetrahydrofolate:5'-phosphoribosyl-5-amino-4- (EC 2.1.2.3), encoded by gvh:HMPREF9231_0718.
- 10-Formyltetrahydrofolate + GAR <-> H+ + Tetrahydrofolate + N-Formyl-GAR in the cytosol. Phosphoribosylglycinamide Formyltransferase (EC 2.1.2.2), encoded by gvg:HMPREF0421_20872.
- N-Formyl-GAR + H2O + ATP + L-Glutamine -> 5'-Phosphoribosylformylglycinamidine + ADP + Phosphate + L-Glutamate + H+ in the cytosol. Phosphoribosylformylglycinamidine Synthase (EC 6.3.5.3), encoded by gvh:HMPREF9231_0694.
- ATP + 5'-Phosphoribosylformylglycinamidine <-> ADP + Phosphate + H+ + AIR in the cytosol. Phosphoribosylformylglycinamidine Cyclo-Ligase (EC 6.3.3.1), encoded by erm:EYR00_11420 or clt:CM240_2724 or gva:HMPREF0424_1033.
- ATP + H2CO3 + AIR -> 5-phosphoribosyl-5-carboxyaminoimidazole + ADP + Phosphate + 2 H+ in the cytosol. 5-Amino-1-(5-Phospho-D-Ribosyl)Imidazole:Carbon-Dioxide Ligase (Adp-Forming) (EC 6.3.4.18), encoded by gvg:HMPREF0421_20882.
- FAICAR -> H2O + IMP in the cytosol. IMP 1,2-hydrolase (decyclizing) (EC 2.1.2.3, 3.5.4.10), encoded by gvh:HMPREF9231_0718.
- H2O + Adenosine <-> Adenine + beta-D-Ribofuranose in the cytosol. N-Ribosyladenine Ribohydrolase (EC 3.2.2.1, 3.2.2.7), encoded by gva:HMPREF0424_1044 or gvh:HMPREF9231_1032 or gvg:HMPREF0421_21146 or gva:HMPREF0424_0577.
- Adenine + PRPP -> PPi + AMP + H+ in the cytosol. ADENPRIBOSYLTRAN-RXN (EC 2.4.2.7, 2.4.2.8), encoded by syf:Synpcc7942_2454 or gvg:HMPREF0421_20441 or gvg:HMPREF0421_20854 or psl:Psta_3613.
- H2O + AMP <-> alpha-D-Ribose 5-phosphate + Adenine in the cytosol. Amp Phosphoribohydrolase (EC 3.2.2.4), encoded by prag:EKN56_03970.
- ITP + H2O -> IMP + PPi + 2 H+ in the cytosol. Inosine 5'-triphosphate pyrophosphohydrolase (EC 3.6.1.-, 3.6.1.19, 3.6.1.8), encoded by gvh:HMPREF9231_1158 or cst:CLOST_0588.
- H2O + ATP -> ADP + Phosphate + H+ in the cytosol. 3.6.4.9-RXN (EC 3.6.1.15, 3.6.1.3, 3.6.1.5), encoded by cmq:B840_02390 or ssm:Spirs_3273 or cki:Calkr_2296.
- GDP + trdrd <-> dGDP + H2O + trdox in the cytosol. 2'-Deoxyguanosine 5'-diphosphate:oxidized-thioredoxin (EC 1.17.4.1), encoded by gva:HMPREF0424_0177 or gva:HMPREF0424_0176 or jpo:G7058_09485 or mev:Metev_0772.
- ATP + H+ + dGMP <-> ADP + dGDP in the cytosol. Dgmp Phosphotransferase (EC 2.7.4.12, 2.7.4.8), encoded by gvg:HMPREF0421_20760.
- Phosphoenolpyruvate + H+ + dGDP <-> Pyruvate + dGTP in the cytosol. dATP:pyruvate O2-phosphotransferase (EC 2.7.1.40), encoded by gvh:HMPREF9231_0596.
- GDP + Phosphoenolpyruvate + H+ <-> Pyruvate + GTP in the cytosol. GTP:pyruvate 2-O-phosphotransferase (EC 2.7.1.40), encoded by gvh:HMPREF9231_0596.
- Phosphoenolpyruvate + H+ + dADP <-> dATP + Pyruvate in the cytosol. dATP:pyruvate 2-O-phosphotransferase (EC 2.7.1.40), encoded by gvh:HMPREF9231_0596.
- dGTP + H2O -> dGMP + PPi + 2 H+ in the cytosol. 2'-Deoxyguanosine 5'-triphosphate diphosphohydrolase (EC 3.6.1.-, 3.6.1.19), encoded by gvh:HMPREF9231_1158 or cst:CLOST_0588.
- H2O + dGMP -> Phosphate + Deoxyguanosine in the cytosol. 2'-Deoxyguanosine 5'-monophosphate phosphohydrolase (EC 3.1.3.5), encoded by bih:BIP78_1623.
- H2O + dGTP <-> Deoxyguanosine + Triphosphate + H+ in the cytosol. dGTP triphosphohydrolase (EC 3.1.5.1), encoded by gvg:HMPREF0421_20910.
- ADP + trdrd <-> dADP + H2O + trdox in the cytosol. 2'-Deoxyadenosine 5'-diphosphate:oxidized-thioredoxin (EC 1.17.4.1), encoded by gva:HMPREF0424_0177 or gva:HMPREF0424_0176 or jpo:G7058_09485 or mev:Metev_0772.
- dAMP + ATP + H+ <-> ADP + dADP in the cytosol. Atp:Damp Phosphotransferase (EC 2.7.4.11, 2.7.4.3), encoded by gvg:HMPREF0421_21262.
- ATP + GTP <-> Guanosine 5'-triphosphate,3'-diphosphate + AMP + 2 H+ in the cytosol. Gtp Diphosphokinase (EC 2.7.6.5), encoded by gvg:HMPREF0421_21112 or gvh:HMPREF9231_0928.
- H2O + Guanosine 5'-triphosphate,3'-diphosphate -> Guanosine 3',5'-bis(diphosphate) + Phosphate + H+ in the cytosol. Guanosine-5'-Triphosphate,3'-Diphosphate Pyrophosphatase (EC 3.6.1.11, 3.6.1.40), encoded by gvg:HMPREF0421_20721.
- H2O + Guanosine 3',5'-bis(diphosphate) -> PPi + GDP in the cytosol. Guanosine-3',5'-bis(diphosphate) 3'-pyrophosphohydrolase (EC 3.1.7.2), encoded by gvh:HMPREF9231_0928.
- ATP + AMP + H+ <-> 2 ADP in the cytosol. Adenylokinase (EC 2.7.4.3), encoded by gvg:HMPREF0421_21262.
- L-Aspartate + 5'-Phosphoribosyl-4-carboxy-5-aminoimidazole + ATP -> ADP + Phosphate + 2 H+ + SAICAR in the cytosol. Phosphoribosylaminoimidazole-Succinocarboxamide Synthetase (EC 6.3.2.6), encoded by gvh:HMPREF9231_0695.
- 5-Amino-4-imidazolecarboxyamide + PRPP -> AICAR + PPi + H+ in the cytosol. 1-(5'-Phosphoribosyl)-5-Amino-4-Imidazolecarboxamide:Pyrophosphate Phosphoribosyltransferase (EC 2.4.2.7), encoded by syf:Synpcc7942_2454 or gvg:HMPREF0421_20854 or psl:Psta_3613.
- H2O + AMP -> Phosphate + Adenosine in the cytosol. 5'-Nucleotidase (EC 3.1.3.5), encoded by bih:BIP78_1623.
- H2O + dAMP -> Deoxyadenosine + Phosphate in the cytosol. 2'-Deoxyadenosine 5'-monophosphate phosphohydrolase (EC 3.1.3.5), encoded by bih:BIP78_1623.
- ATP -> cAMP + PPi + H+ in the cytosol. Adenylate Cyclase, Nucleus (EC 4.6.1.1), encoded by arp:NIES39_A07050 or ter:Tery_3412 or lfs:HFV01_24045 or aba:Acid345_2395.
- GTP -> cGMP + PPi + H+ in the cytosol. Guanylate Cyclase, Nucleus (EC 4.6.1.1, 4.6.1.2), encoded by arp:NIES39_A07050 or ter:Tery_3412 or lfs:HFV01_24045 or aba:Acid345_2395.
- APS + ATP -> Sulfate + AppppA + H+ in the cytosol. APS:ATP adenylyltransferase (EC 2.7.7.53), encoded by sta:STHERM_c10710.
- H2O + AppppA <-> ATP + AMP + H+ in the cytosol. P1,P4-Bis(5'-Adenosyl)-Tetraphosphate Adenylohydrolase (EC 3.6.1.17, 3.6.1.61), encoded by pas:Pars_2202.
- ATP + ADP -> Phosphate + H+ + AppppA in the cytosol. ADP:ATP adenylyltransferase (EC 2.7.7.53), encoded by sta:STHERM_c10710.
- PPi + APS -> ATP + Sulfate in the cytosol. Sulfate Adenylyltransferase (EC 2.7.7.4), encoded by pmob:HG718_01310 or abq:ABAZ39_06030 or gak:X907_0578 or rpe:RPE_1761 or rpd:RPD_1153 or azt:TSH58p_03810.
- ATP + APS <-> 3-phosphoadenylylsulfate + ADP + H+ in the cytosol. Adenylylsulfate Kinase (EC 2.7.1.25), encoded by pmob:HG718_01310 or abq:ABAZ39_06030 or gak:X907_0578 or rpe:RPE_1761 or rpd:RPD_1153 or azt:TSH58p_03810.
- 5'-Phosphoribosyl-4-carboxy-5-aminoimidazole -> H+ + 5-phosphoribosyl-5-carboxyaminoimidazole in the cytosol. 5-carboxyamino-1-(5-phospho-D-ribosyl)imidazole carboxymutase (EC 5.4.99.18), encoded by gvg:HMPREF0421_20883.
- XppppX + H2O -> H+ + XMP + XTP in the cytosol. P1,P4-Bis(5'-nucleosyl)-tetraphosphate nucleotidohydrolase (EC 3.6.1.17), encoded by pas:Pars_2202.
- XTP + H2O -> XMP + PPi + 2 H+ in the cytosol. XTP pyrophosphohydrolase (EC 3.6.1.-, 3.6.1.19, 3.6.1.66), encoded by gvh:HMPREF9231_1158 or cst:CLOST_0588.
- GppppG + H2O -> GTP + H+ + GMP in the cytosol. Bis(5'-Nucleosyl)-Tetraphosphatase (Asymmetrical) (EC 3.6.1.17), encoded by pas:Pars_2202.
- ADPribose + H2O -> AMP + 2 H+ + ribose-5-phosphate in the cytosol. Adp-Ribose Pyrophosphatase (EC 3.6.1.-, 3.6.1.13, 3.6.1.21), encoded by blk:BLNIAS_00109.
- H2O + L-Glutamine + PRPP -> PPi + L-Glutamate + H+ + 5-Phosphoribosylamine in the cytosol. Glutamine Ribosylpyrophosphate 5-Phosphate Amidotransferase (EC 2.4.2.14), encoded by gvg:HMPREF0421_20875.
- 5-Phosphoribosylamine + ATP + Glycine -> GAR + ADP + Phosphate + H+ in the cytosol. Phosphoribosylglycinamide Synthetase (EC 6.3.4.13), encoded by gvg:HMPREF0421_20877.

Genes: gvh:HMPREF9231_1158, cst:CLOST_0588, gvg:HMPREF0421_20882, cmq:B840_02390, ssm:Spirs_3273, cki:Calkr_2296, gva:HMPREF0424_0177, gva:HMPREF0424_0176, jpo:G7058_09485, mev:Metev_0772, gvg:HMPREF0421_21112, gvh:HMPREF9231_0928, gvh:HMPREF9231_0973, gvg:HMPREF0421_21262, gvh:HMPREF9231_0908, gvh:HMPREF9231_0694, erm:EYR00_11420, clt:CM240_2724, gva:HMPREF0424_1033, gvg:HMPREF0421_20760, gvh:HMPREF9231_0695, gvg:HMPREF0421_20721, gvg:HMPREF0421_20877, syf:Synpcc7942_2454, gvg:HMPREF0421_20441, gvg:HMPREF0421_20854, psl:Psta_3613, gvh:HMPREF9231_0433, gvg:HMPREF0421_20910, gva:HMPREF0424_1044, gvh:HMPREF9231_1032, gvg:HMPREF0421_21146, gva:HMPREF0424_0577, bih:BIP78_1623, arp:NIES39_A07050, ter:Tery_3412, lfs:HFV01_24045, aba:Acid345_2395, sta:STHERM_c10710, gvh:HMPREF9231_0768, gvg:HMPREF0421_20943, gvh:HMPREF9231_1337, pmob:HG718_01310, abq:ABAZ39_06030, gak:X907_0578, rpe:RPE_1761, rpd:RPD_1153, azt:TSH58p_03810, prag:EKN56_03970, gvg:HMPREF0421_20883, pas:Pars_2202, gvg:HMPREF0421_20872, blk:BLNIAS_00109, gvg:HMPREF0421_20875, gvh:HMPREF9231_0718, gvh:HMPREF9231_0596